A KEGG organism pathway
Organism: Streptococcus pneumoniae SPN034156 (serotype 3) (Prokaryotes > Bacteria > Bacilli > Streptococcus)
Projected from a reference pathway through KEGG orthologs, so not all of it need apply to this organism.

[Reactions]
L-Glutamate <=> Ammonia + 2-Oxoglutarate. L-Glutamate + NADP+ + H2O <=> 2-Oxoglutarate + Ammonia + NADPH + H+ (R00248, EC 1.4.1.4). Catalysed by glutamate dehydrogenase (NADP+): gdh (SPN034156_02540).
L-Glutamate => L-Glutamine. ATP + L-Glutamate + Ammonia <=> ADP + Orthophosphate + L-Glutamine (R00253, EC 6.3.1.2). Catalysed by glutamine synthetase: glnA (SPN034156_15230).
L-Glutamine => Ammonia + L-Glutamate. L-Glutamine + H2O <=> L-Glutamate + Ammonia (R00256, EC 6.3.5.5). Catalysed by carbamoyl-phosphate synthase large subunit: carB (SPN034156_02280); carbamoyl-phosphate synthase small subunit: carA (SPN034156_02290).
L-Glutamine => Carbamoyl phosphate. 2 ATP + L-Glutamine + HCO3- + H2O <=> 2 ADP + Orthophosphate + L-Glutamate + Carbamoyl phosphate (R00575, EC 6.3.5.5). Catalysed by carbamoyl-phosphate synthase large subunit: carB; carbamoyl-phosphate synthase small subunit: carA.
L-Glutamine => D-Glucosamine 6-phosphate. L-Glutamine + D-Fructose 6-phosphate <=> L-Glutamate + D-Glucosamine 6-phosphate (R00768, EC 2.6.1.16). Catalysed by glutamine---fructose-6-phosphate transaminase (isomerizing): glmS (SPN034156_13420).
L-Glutamine => 5-Phosphoribosylamine. 5-Phosphoribosylamine + Diphosphate + L-Glutamate <=> L-Glutamine + 5-Phospho-alpha-D-ribose 1-diphosphate + H2O (R01072, EC 2.4.2.14). Catalysed by amidophosphoribosyltransferase: purF (SPN034156_11530).
L-Alanine <=> Pyruvate. L-Alanine + 2-Oxoglutarate <=> Pyruvate + L-Glutamate (R00258, EC 2.6.1.2). Catalysed by alanine-synthesizing transaminase: SPN034156_08330.
L-Aspartate => L-Asparagine. ATP + L-Aspartate + Ammonia <=> AMP + Diphosphate + L-Asparagine (R00483, EC 6.3.1.1). Catalysed by aspartate--ammonia ligase: asnA (SPN034156_08110).
L-Asparagine => L-Aspartate. L-Asparagine + H2O <=> L-Aspartate + Ammonia (R00485, EC 3.5.1.1). Catalysed by L-asparaginase: asnB (SPN034156_08370).
L-Asparagine => 2-Oxosuccinamate. L-Asparagine + 2-Oxo acid <=> 2-Oxosuccinamate + L-Amino acid (R01346, EC 2.6.1.14). Catalysed by asparagine---oxo-acid transaminase: aspC (SPN034156_04430).
L-Aspartate => N6-(1,2-Dicarboxyethyl)-AMP. GTP + IMP + L-Aspartate <=> GDP + Orthophosphate + N6-(1,2-Dicarboxyethyl)-AMP (R01135, EC 6.3.4.4). Catalysed by adenylosuccinate synthase: purA (SPN034156_10790).
N6-(1,2-Dicarboxyethyl)-AMP => Fumarate. N6-(1,2-Dicarboxyethyl)-AMP <=> Fumarate + AMP (R01083, EC 4.3.2.2). Catalysed by adenylosuccinate lyase: purB (SPN034156_11620).
L-Aspartate => N-Carbamoyl-L-aspartate. Carbamoyl phosphate + L-Aspartate <=> Orthophosphate + N-Carbamoyl-L-aspartate (R01397, EC 2.1.3.2). Catalysed by aspartate carbamoyltransferase catalytic subunit: pyrB (SPN034156_02300).
L-Aspartate => N-(L-Arginino)succinate. ATP + L-Citrulline + L-Aspartate <=> AMP + Diphosphate + N-(L-Arginino)succinate (R01954, EC 6.3.4.5). Catalysed by argininosuccinate synthase: SPN034156_12060.
N-(L-Arginino)succinate => Fumarate. N-(L-Arginino)succinate <=> Fumarate + L-Arginine (R01086, EC 4.3.2.1). Catalysed by argininosuccinate lyase: SPN034156_12070.

Name of this pathway: Alanine, aspartate and glutamate metabolism - Streptococcus pneumoniae SPN034156 (serotype 3)
KEGG pathway spne00250
Class: Metabolism > Amino acid metabolism
